One subsystem of Subdoligranulum_variabile_DSM_15176_fna_assembly_RAST_fbamodel_SEED_model (hzauzqy/Exogenous-Nutrients), a genome-scale metabolic model of Subdoligranulum variabile DSM 15176: 4 reactions and 5 genes.
The model file names no subsystems; reactions are grouped by the subsystem or pathway that their identifiers have in BiGG, VMH, KEGG or MetaCyc, so a group may be only a fragment of its pathway.

reaction | equation | compartment | EC | gene rule | PMID
dTTP:alpha-D-glucose-1-phosphate thymidylyltransferase | Glucose-1-phosphate + TTP -> PPi + dTDPglucose | cytosol_0 | 2.7.7.24 | COBRAProtein315 [Subdoligranulum_variabile_DSM_15176.fna_assembly.RAST.CDS.2083] | -
dTDPglucose 4,6-hydro-lyase | dTDPglucose -> H2O + dTDP-4-oxo-6-deoxy-D-glucose | cytosol_0 | 4.2.1.46 | COBRAProtein274 [Subdoligranulum_variabile_DSM_15176.fna_assembly.RAST.CDS.2081] | -
dTDP-4-dehydro-6-deoxy-D-glucose 3,5-epimerase | dTDP-4-oxo-6-deoxy-D-glucose <-> dTDP-4-oxo-L-rhamnose | cytosol_0 | 5.1.3.13 | COBRAProtein129 [Subdoligranulum_variabile_DSM_15176.fna_assembly.RAST.CDS.1228] | -
dTDP-6-deoxy-L-mannose:NADP+ 4-oxidoreductase | NADP + dTDP-rhamnose <-> H+ + NADPH + dTDP-4-oxo-L-rhamnose | cytosol_0 | 1.1.1.133 | COBRAProtein461 [Subdoligranulum_variabile_DSM_15176.fna_assembly.RAST.CDS.2082] or COBRAProtein462 [Subdoligranulum_variabile_DSM_15176.fna_assembly.RAST.CDS.2999] | -

Subsystem: Streptomycin biosynthesis